Arginine and proline metabolism in Limosilactobacillus ingluviei str. Autruche 4
Subsystem of Lactobacillus ingluviei str. Autruche 4 (Tjmoutinho/Lactobacillus), a genome-scale metabolic model of Limosilactobacillus ingluviei str. Autruche 4. It holds 19 reactions and 16 genes.
The model file names no subsystems; reactions are grouped by the subsystem or pathway that their identifiers have in BiGG, VMH, KEGG or MetaCyc, so a group may be only a fragment of its pathway.

1. ATP:L-glutamate 5-phosphotransferase, EC 2.7.2.11
   ATP + L-Glutamate ⇌ ADP + L-Glutamyl 5-phosphate  (cytosol)
   Genes: 1203076_._3_._peg_._217

2. L-glutamate-5-semialdehyde:NADP+ 5-oxidoreductase (phosphorylating), EC 1.2.1.41
   NADPH + H+ + L-Glutamyl 5-phosphate → NADP + Phosphate + L-Glutamate5-semialdehyde  (cytosol)
   Genes: 1203076_._3_._peg_._218

3. L-glutamate 5-semialdehyde dehydratase (spontaneous)
   L-Glutamate5-semialdehyde → H2O + H+ + 1-Pyrroline-5-carboxylate  (cytosol)

4. L-Proline:NADP+ 5-oxidoreductase, EC 1.5.1.2
   NADP + L-Proline ⇌ NADPH + 2 H+ + 1-Pyrroline-5-carboxylate  (cytosol)
   Genes: 1203076_._3_._peg_._1872

5. L-Proline:NAD+ 5-oxidoreductase, EC 1.5.1.2
   NAD + L-Proline ⇌ NADH + 2 H+ + 1-Pyrroline-5-carboxylate  (cytosol)
   Genes: 1203076_._3_._peg_._1872

6. L-Ornithine:2-oxo-acid aminotransferase, EC 2.6.1.13
   L-Glutamate + L-Glutamate5-semialdehyde → 2-Oxoglutarate + Ornithine  (cytosol)

7. L-ornithine carboxy-lyase (putrescine-forming), EC 4.1.1.17
   Ornithine + H+ → CO2 + Putrescine  (cytosol)
   Genes: 1203076_._3_._peg_._228

8. L-Arginine:4-aminobutanoate amidinotransferase, EC 2.1.4.1
   L-Arginine + GABA ⇌ Ornithine + 4-Guanidinobutanoate  (cytosol)
   Genes: 1203076_._3_._peg_._1661

9. Carbamoyl-phosphate:L-ornithine carbamoyltransferase, EC 2.1.3.3
   Ornithine + Carbamoylphosphate → Phosphate + H+ + Citrulline  (cytosol)
   Genes: 1203076_._3_._peg_._1876

10. 4-Guanidinobutanoate amidinohydrolase, EC 3.5.3.7
   H2O + 4-Guanidinobutanoate ⇌ Urea + GABA  (cytosol)
   Genes: 1203076_._3_._peg_._1230

11. gamma-glutamyl-gamma aminobutyric acid dehydrogenase, EC 1.2.1.-
   H2O + NADP + gamma-glutamyl-gamma-butyraldehyde → NADPH + 2 H+ + gamma-Glutamyl-GABA  (cytosol)
   Genes: 1203076_._3_._peg_._234

12. L-Arginine iminohydrolase, EC 3.5.3.6
   H2O + L-Arginine → NH3 + Citrulline  (cytosol)
   Genes: 1203076_._3_._peg_._1878 or 1203076_._3_._peg_._1878

13. 4-Guanidinobutanamide amidohydrolase, EC 3.5.1.4
   H2O + 4-Guanidinobutanamide → NH3 + 4-Guanidinobutanoate  (cytosol)
   Genes: 1203076_._3_._peg_._1111

14. carbamoyl-phosphate:N2-acetyl-L-ornithine carbamoyltransferase, EC 2.1.3.9
   Carbamoylphosphate + N-Acetylornithine → Phosphate + H+ + N-Acetyl-L-citrulline  (cytosol)
   Genes: 1203076_._3_._peg_._1473 or 1203076_._3_._peg_._1662

15. 4-aminobutanal:NAD+ 1-oxidoreductase, EC 1.2.1.-, 1.2.1.19, 1.2.1.3
   H2O + NAD + 4-Aminobutanal → NADH + 2 H+ + GABA  (cytosol)
   Genes: 1203076_._3_._peg_._234

16. rxn05126, EC 1.2.1.-
   H2O + NAD + gamma-glutamyl-gamma-butyraldehyde → NADH + 2 H+ + gamma-Glutamyl-GABA  (cytosol)
   Genes: 1203076_._3_._peg_._234

17. N2-succinyl-L-arginine iminohydrolase (decarboxylating), EC 2.6.1.69, 3.5.3.23
   2 H2O + 2 H+ + N2-Succinyl-L-arginine → CO2 + 2 NH3 + N2-Succinyl-L-ornithine  (cytosol)
   Genes: 1203076_._3_._peg_._1878

18. Urea-1-carboxylate amidohydrolase, EC 3.5.1.54
   H2O + 3 H+ + Allophanate → 2 CO2 + 2 NH3  (cytosol)
   Genes: 1203076_._3_._peg_._492 and 1203076_._3_._peg_._493

19. Agmatine iminohydrolase, EC 3.5.3.12
   H2O + Agmatine → NH3 + N-Carbamoylputrescine  (cytosol)
   Genes: 1203076_._3_._peg_._1007 or 1203076_._3_._peg_._1009